Cardiolipin Biosynthesis CL(i-13:0/17:0/i-22:0/i-24:0) (SMP0237377)

Organism: Homo sapiens
Category: Metabolite Pathway / Metabolic

Description:
Cardiolipin (CL) is an important component of the inner mitochondrial membrane where it constitutes about 20% of the total lipid composition. It is essential for the optimal function of numerous enzymes that are involved in mitochondrial energy metabolism (Wikipedia). Cardiolipin biosynthesis occurs mainly in the mitochondria, but there also exists an alternative synthesis route for CDP-diacylglycerol that takes place in the endoplasmic reticulum. This second route may supplement this pathway. All membrane-localized enzymes are coloured dark green in the image. First, dihydroxyacetone phosphate (or glycerone phosphate) from glycolysis is used by the cytosolic enzyme glycerol-3-phosphate dehydrogenase [NAD(+)] to synthesize sn-glycerol 3-phosphate. Second, the mitochondrial outer membrane enzyme glycerol-3-phosphate acyltransferase esterifies an acyl-group to the sn-1 position of sn-glycerol 3-phosphate to form 1-acyl-sn-glycerol 3-phosphate (lysophosphatidic acid or LPA). Third, the enzyme 1-acyl-sn-glycerol-3-phosphate acyltransferase converts LPA into phosphatidic acid (PA or 1,2-diacyl-sn-glycerol 3-phosphate) by esterifying an acyl-group to the sn-2 position of the glycerol backbone. PA is then transferred to the inner mitochondrial membrane to continue cardiolipin synthesis. Fourth, magnesium-dependent phosphatidate cytidylyltransferase catalyzes the conversion of PA into CDP-diacylglycerol. Fifth, CDP-diacylglycerol--glycerol-3-phosphate 3-phosphatidyltransferase synthesizes phosphatidylglycerophosphate (PGP). Sixth, phosphatidylglycerophosphatase and protein-tyrosine phosphatase dephosphorylates PGP to form phosphatidylglycerol (PG). Last, cardiolipin synthase catalyzes the synthesis of cardiolipin by transferring a phosphatidyl group from a second CDP-diacylglycerol to PG. It requires a divalent metal cation cofactor.

Reactions among these elements:
1. Dihydroxyacetone phosphate + NADH => Glycerol 3-phosphate + NAD; enzyme: Glycerol-3-phosphate dehydrogenase [NAD(+)], cytoplasmic (GPD1)
2. Isotridecanoyl-CoA + Glycerol 3-phosphate => Coenzyme A + LysoPA(i-13:0/0:0); enzyme: Glycerol-3-phosphate acyltransferase (GPAM)

Proteins:
Glycerol-3-phosphate dehydrogenase [NAD(+)], cytoplasmic (GPD1, P21695); 1-Acyl-sn-glycerol-3-phosphate acyltransferase epsilon (AGPAT5, Q9NUQ2); Phosphatidate cytidylyltransferase 2 (CDS2, O95674); CDP-diacylglycerol--glycerol-3-phosphate 3-phosphatidyltransferase, mitochondrial (PGS1, Q32NB8); Phosphatidylglycerophosphatase and protein-tyrosine phosphatase 1 (PTPMT1, Q8WUK0); Cardiolipin synthase (CRLS1, Q9UJA2); Glycerol-3-phosphate acyltransferase

Genes in the diagram:
GPAM

Metabolites:
CDP-DG(i-22:0/i-24:0); Coenzyme A; Cytidine monophosphate; Cytidine triphosphate; Dihydroxyacetone phosphate; Glycerol 3-phosphate; Heptadecanoyl-CoA; Hydrogen Ion; Isotridecanoyl-CoA; LysoPA(i-13:0/0:0); NAD; NADH; PG(16:0/16:0); Phosphate; Pyrophosphate; Water

References:
PMID 16678169, PMID 21173190, PMID 22409430, PMID 16460752, PMID 24549054, PMID 7772607, PMID 14702039, PMID 17974005